OVCAR_5_Zielinski_2017_core (PhysiCelldFBA/dfba_sbml_models): Lysine metabolism
Organism: Homo sapiens
6 reactions and 7 genes.
The model file names no subsystems; reactions are grouped by the subsystem or pathway that their identifiers have in BiGG, VMH, KEGG or MetaCyc, so a group may be only a fragment of its pathway.

1. L-2-aminoadipate shuttle (cytosol/mitochondria) (2AMADPTm)
   L-2-Aminoadipate [cytosol] + 2-Oxoglutarate [mitochondrion] <-> 2-Oxoglutarate [cytosol] + L-2-Aminoadipate [mitochondrion]
   Genes: SLC25A21

2. 2-aminoadipate transaminase, irreversible (AATAi)
   L-2-Aminoadipate + 2-Oxoglutarate -> 2-Oxoadipate + L-Glutamate  (cytosol)
   Genes: AADAT or AADAT

3. 2-Oxoadipate:lipoamde 2-oxidoreductase(decarboxylating and acceptor-succinylating) (mitochondria) (2OXOADOXm), EC 1.2.1.52, 1.2.4.2, 1.8.1.4
   2-Oxoadipate + CoA + NAD+ -> CO2 + Glutaryl-CoA + NADH  (mitochondrion)
   Genes: (DLD and PDHX and DLST and OGDH) or (DLD and PDHX and DLST and OGDH)

4. saccharopine dehydrogenase (NADP, L-lysine forming), mitochondrial (SACCD3m), EC 1.5.1.8
   2-Oxoglutarate + H+ + L-Lysine + NADH -> H2O + NAD+ + L-Saccharopine  (mitochondrion)
   Genes: AASS

5. saccharopine dehydrogenase (NAD, L-glutamate forming), mitochondrial (SACCD4m), EC 1.5.1.10, 1.5.1.9
   H2O + NAD+ + L-Saccharopine -> L-2-Aminoadipate 6-semialdehyde + L-Glutamate + H+ + NADH  (mitochondrion)
   Genes: AASS

6. L-aminoadipate-semialdehyde dehydrogenase (NADH), mitochondrial (AASAD3m), EC 1.2.1.31
   L-2-Aminoadipate 6-semialdehyde + H2O + NAD+ -> L-2-Aminoadipate + 2 H+ + NADH  (mitochondrion)